Cardiolipin Biosynthesis CL(8:0/14:0/17:0/i-19:0) (SMP0674278)

Organism: Rattus norvegicus
Category: Metabolite Pathway / Metabolic
Propagated by homology from SMP0230222

Description:
Cardiolipin (CL) is an important component of the inner mitochondrial membrane where it constitutes about 20% of the total lipid composition. It is essential for the optimal function of numerous enzymes that are involved in mitochondrial energy metabolism (Wikipedia). Cardiolipin biosynthesis occurs mainly in the mitochondria, but there also exists an alternative synthesis route for CDP-diacylglycerol that takes place in the endoplasmic reticulum. This second route may supplement this pathway. All membrane-localized enzymes are coloured dark green in the image. First, dihydroxyacetone phosphate (or glycerone phosphate) from glycolysis is used by the cytosolic enzyme glycerol-3-phosphate dehydrogenase [NAD(+)] to synthesize sn-glycerol 3-phosphate. Second, the mitochondrial outer membrane enzyme glycerol-3-phosphate acyltransferase esterifies an acyl-group to the sn-1 position of sn-glycerol 3-phosphate to form 1-acyl-sn-glycerol 3-phosphate (lysophosphatidic acid or LPA). Third, the enzyme 1-acyl-sn-glycerol-3-phosphate acyltransferase converts LPA into phosphatidic acid (PA or 1,2-diacyl-sn-glycerol 3-phosphate) by esterifying an acyl-group to the sn-2 position of the glycerol backbone. PA is then transferred to the inner mitochondrial membrane to continue cardiolipin synthesis. Fourth, magnesium-dependent phosphatidate cytidylyltransferase catalyzes the conversion of PA into CDP-diacylglycerol. Fifth, CDP-diacylglycerol--glycerol-3-phosphate 3-phosphatidyltransferase synthesizes phosphatidylglycerophosphate (PGP). Sixth, phosphatidylglycerophosphatase and protein-tyrosine phosphatase dephosphorylates PGP to form phosphatidylglycerol (PG). Last, cardiolipin synthase catalyzes the synthesis of cardiolipin by transferring a phosphatidyl group from a second CDP-diacylglycerol to PG. It requires a divalent metal cation cofactor.

References:
PMID 15057822, PMID 22673903, PMID 15489334, PMID 15632090